One subsystem of Anaeromyxobacter dehalogenans 2CP-C (ModelSEED/ProjectNotebooks), a genome-scale metabolic model of Anaeromyxobacter dehalogenans: 3 reactions and 3 genes.
The model file names no subsystems; reactions are grouped by the subsystem or pathway that their identifiers have in BiGG, VMH, KEGG or MetaCyc, so a group may be only a fragment of its pathway.

- ATP + Acetoacetate + H+ + CoA => Acetoacetyl-CoA + PPi + AMP in the cytosol. Acetoacetate:CoA ligase (AMP-forming) (EC 6.2.1.16), encoded by peg_3001.
- ATP + Butyrate + H+ <=> Butanoylphosphate + ADP in the cytosol. ATP:butyrate 1-phosphotransferase (EC 2.7.2.7), encoded by peg_42.
- Phosphate + H+ + Butyryl-CoA <=> Butanoylphosphate + CoA in the cytosol. Butanoyl-CoA:orthophosphate butanoyltransferase (EC 2.3.1.19), encoded by peg_41.

Subsystem: Butanoate metabolism